A KEGG organism pathway
Organism: Listeria monocytogenes SLCC2378 (serotype 4e) (Prokaryotes > Bacteria > Bacilli > Listeria)
The steps and any description are KEGG's general ones. This genome's genes are matched to them by orthology.

## Reactions
  2-Oxo-3-hydroxy-4-phosphobutanoate <=> O-Phospho-4-hydroxy-L-threonine. O-Phospho-4-hydroxy-L-threonine + 2-Oxoglutarate <=> 2-Oxo-3-hydroxy-4-phosphobutanoate + L-Glutamate (R05085, EC 2.6.1.52). Catalysed by phosphoserine aminotransferase: serC (LMOSLCC2378_2843).
  D-Ribose 5-phosphate + D-Glyceraldehyde 3-phosphate + L-Glutamine => Pyridoxal phosphate. D-Ribose 5-phosphate + D-Glyceraldehyde 3-phosphate + L-Glutamine <=> Pyridoxal phosphate + L-Glutamate + 3 H2O + Orthophosphate (R10089, EC 4.3.3.6). Catalysed by pyridoxal 5'-phosphate synthase pdxS subunit: pdxS (LMOSLCC2378_2128); pyridoxal 5'-phosphate synthase pdxT subunit: LMOSLCC2378_2129.
  O-Phospho-4-hydroxy-L-threonine => 4-Hydroxy-L-threonine. O-Phospho-4-hydroxy-L-threonine + H2O <=> 4-Hydroxy-L-threonine + Orthophosphate (R05086, EC 4.2.3.1). Catalysed by threonine synthase: thrC (LMOSLCC2378_2550).
  Pyridoxal => Pyridoxal phosphate. ATP + Pyridoxal <=> ADP + Pyridoxal phosphate (R00174, EC 2.7.1.35). Catalysed by pyridoxine kinase: thiD-2 (LMOSLCC2378_0692).
  Pyridoxine => Pyridoxine phosphate. ATP + Pyridoxine <=> ADP + Pyridoxine phosphate (R01909, EC 2.7.1.35). Catalysed by pyridoxine kinase: thiD-2.
  Pyridoxamine => Pyridoxamine phosphate. ATP + Pyridoxamine <=> ADP + Pyridoxamine phosphate (R02493, EC 2.7.1.35). Catalysed by pyridoxine kinase: thiD-2.

Name of this pathway: Vitamin B6 metabolism - Listeria monocytogenes SLCC2378 (serotype 4e)
KEGG pathway lmoo00750
Class: Metabolism > Metabolism of cofactors and vitamins

## Modules complete in this genome
  Pyridoxal phosphate biosynthesis, R5P + glyceraldehyde-3P + glutamine => pyridoxal-P (M00916)
